vancomycin resistance II in an organism or community that the file does not name
Subsystem of BL (cumbof/muODE), a genome-scale metabolic model of an organism or community that the file does not name. It holds 5 reactions and 1 gene.

1. glutamine racemase (rxn00417_c0), EC 5.1.1.10, 5.1.1.1
   L-Glutamine ⇌ D-Glutamine  (cytosol)
   Genes: CP001095_1_2060

2. serine racemase (rxn00425_c0), EC 5.1.1.10, 5.1.1.1
   L-Serine ⇌ D-Serine  (cytosol)
   Genes: CP001095_1_2060

3. ornithine racemase (rxn00472_c0), EC 5.1.1.10, 5.1.1.1
   Ornithine ⇌ D-Ornithine  (cytosol)
   Genes: CP001095_1_2060

4. 2-Amino-3-mercaptopropionic acid racemase (rxn00652_c0), EC 5.1.1.10, 5.1.1.1
   L-Cysteine ⇌ D-Cysteine  (cytosol)
   Genes: CP001095_1_2060

5. amino-acid racemase (rxn05955_c0), EC 5.1.1.10, 5.1.1.1
   L-Amino acid ⇌ D-Amino acid  (cytosol)
   Genes: CP001095_1_2060